EMBL GEMs Kandleria vitulina DSM 20405: Folate biosynthesis
Organism: Kandleria vitulina DSM 20405
3 reactions.
The model file names no subsystems; reactions are grouped by the subsystem or pathway that their identifiers have in BiGG, VMH, KEGG or MetaCyc, so a group may be only a fragment of its pathway.

1. Dihydroneopterin aldolase
   Dihydroneopterin → Glycolaldehyde + 2 Amino 4 hydroxy 6 hydroxymethyl 7 8 dihydropteridine  (cytosol)

2. Dihydropteroate synthase
   4-Aminobenzoate + 2 Amino 4 hydroxy 6 hydroxymethyl 7 8 dihydropteridine → Dihydropteroate + H2O  (cytosol)

3. PABB, EC 2.6.1.85
   Chorismate + Ammonium → 4-amino-4-deoxychorismate + H2O  (cytosol)